lane122s000517_bin.2.s (franciscozorrilla/soil_auxo): Cell Envelope Biosynthesis
Organism: an organism or community that the file does not name
48 reactions and 29 genes.
The model file names no subsystems; reactions are grouped by the subsystem or pathway that their identifiers have in BiGG, VMH, KEGG or MetaCyc, so a group may be only a fragment of its pathway.

- (R)-3-Hydroxyoctanoyl-[acyl-carrier protein] -> H2O + Trans-Oct-2-enoyl-[acyl-carrier protein] in the cytosol. 3-hydroxyacyl-[acyl-carrier-protein] dehydratase (n-C8:0) (EC 2.3.1.-, 2.3.1.85, 2.3.1.86, 4.2.1.58, 4.2.1.59, 4.2.1.61), encoded by NODE_1_length_1116566_cov_69_660755_892 or NODE_2_length_1032879_cov_67_235151_85.
- H+ + NADH + Trans-Oct-2-enoyl-[acyl-carrier protein] -> NAD+ + Octanoyl-ACP (n-C8:0ACP) in the cytosol. Enoyl-[acyl-carrier-protein] reductase (NADH) (n-C8:0) (EC 2.3.1.-), encoded by NODE_2_length_1032879_cov_67_235151_82.
- H2O + Octanoyl-ACP (n-C8:0ACP) -> Acyl carrier protein + H+ + Octanoate (n-C8:0) in the cytosol. Fatty-acyl-ACP hydrolase (EC 3.1.2.21), no gene assigned.
- Acyl carrier protein + ATP + Tetradecenoate (n-C14:1) -> AMP + Diphosphate + Cis-tetradec-7-enoyl-[acyl-carrier protein] (n-C14:1) in the cytosol. Acyl-[acyl-carrier-protein] synthetase  (n-C14:1) (EC 6.2.1.20), encoded by NODE_2_length_1032879_cov_67_235151_880.
- Acyl carrier protein + ATP + Hexadecenoate (n-C16:1) -> AMP + Cis-hexadec-9-enoyl-[acyl-carrier protein] (n-C16:1) + Diphosphate in the cytosol. Acyl-[acyl-carrier-protein] synthetase  (n-C16:1), encoded by NODE_2_length_1032879_cov_67_235151_880.
- Acyl carrier protein + ATP + Dodecanoate (n-C12:0) -> AMP + Dodecanoyl-ACP (n-C12:0ACP) + Diphosphate in the cytosol. Acyl-[acyl-carrier-protein] synthetase  (n-C12:0) (EC 6.2.1.), encoded by NODE_2_length_1032879_cov_67_235151_880.
- Acyl carrier protein + ATP + Octanoate (n-C8:0) -> AMP + Octanoyl-ACP (n-C8:0ACP) + Diphosphate in the cytosol. Acyl-[acyl-carrier-protein] synthetase  (n-C8:0) (EC 6.2.1.), encoded by NODE_2_length_1032879_cov_67_235151_880.
- H+ + NADPH + Trans-Oct-2-enoyl-[acyl-carrier protein] -> NADP+ + Octanoyl-ACP (n-C8:0ACP) in the cytosol. Enoyl-[acyl-carrier-protein] reductase (NADPH) (n-C8:0) (EC 2.3.1.86), encoded by NODE_2_length_1032879_cov_67_235151_82.
- 2 D-Alanine + ATP <-> ADP + D-Alanyl-D-alanine + H+ + Phosphate in the cytosol. D-alanine-D-alanine ligase (reversible) (EC 6.3.2.4), encoded by NODE_1_length_1116566_cov_69_660755_110 or NODE_2_length_1032879_cov_67_235151_848.
- D-Alanyl-D-alanine + ATP + UDP-N-acetylmuramoyl-L-alanyl-D-gamma-glutamyl-meso-2,6-diaminopimelate -> ADP + H+ + Phosphate + UDP-N-acetylmuramoyl-L-alanyl-D-glutamyl-meso-2,6-diaminopimeloyl-D-alanyl-D-alanine in the cytosol. UDP-N-acetylmuramoyl-L-alanyl-D-glutamyl-meso-2,6-diaminopimeloyl-D-alanyl-D-alanine synthetase (EC 6.3.2.10), encoded by NODE_1_length_1116566_cov_69_660755_103.
- Undecaprenyl phosphate + UDP-N-acetylmuramoyl-L-alanyl-D-glutamyl-meso-2,6-diaminopimeloyl-D-alanyl-D-alanine -> Undecaprenyl-diphospho-N-acetylmuramoyl-L-alanyl-D-glutamyl-meso-2,6-diaminopimeloyl-D-alanyl-D-alanine + UMP in the cytosol. Phospho-N-acetylmuramoyl-pentapeptide-transferase (meso-2,6-diaminopimelate) (EC 2.7.8.13), encoded by NODE_1_length_1116566_cov_69_660755_104.
- UDP-N-acetyl-D-glucosamine + Undecaprenyl-diphospho-N-acetylmuramoyl-L-alanyl-D-glutamyl-meso-2,6-diaminopimeloyl-D-alanyl-D-alanine -> H+ + Undecaprenyl-diphospho-N-acetylmuramoyl-(N-acetylglucosamine)-L-ala-D-glu-meso-2,6-diaminopimeloyl-D-ala-D-ala + UDP in the cytosol. UDP-N-acetylglucosamine-N-acetylmuramyl-(pentapeptide)pyrophosphoryl-undecaprenol N-acetylglucosamine transferase (EC 2.4.1.227), encoded by NODE_1_length_1116566_cov_69_660755_107.
- Ethanolamine -> Acetaldehyde + Ammonium in the cytosol. Ethanolamine ammonia-lyase (EC 4.3.1.7), encoded by NODE_5_length_259287_cov_74_173797_200.
- ATP [cytosol] + CoA [cytosol] + Decanoate (n-C10:0) [periplasm] + H+ [periplasm] -> AMP [cytosol] + Decanoyl-CoA (n-C10:0CoA) [cytosol] + H+ [cytosol] + Diphosphate [cytosol]. Fatty-acid-CoA ligase (decanoate transport via vectoral Co-A coupling), encoded by NODE_3_length_535784_cov_72_801100_510 or NODE_6_length_251609_cov_69_498104_168 or NODE_7_length_249673_cov_70_919250_16.
- Decanoyl-CoA (n-C10:0CoA) + H2O -> CoA + Decanoate (n-C10:0) + H+ in the cytosol. Fatty-acid-CoA thioesterase (decanoate) (EC 3.1.2.2), encoded by NODE_3_length_535784_cov_72_801100_190.
- ATP [cytosol] + CoA [cytosol] + Dodecanoate (n-C12:0) [periplasm] + H+ [periplasm] -> AMP [cytosol] + Dodecanoyl-CoA (n-C12:0CoA) [cytosol] + H+ [cytosol] + Diphosphate [cytosol]. Fatty-acid-CoA ligase (dodecanoate transport via vectoral Co-A coupling), encoded by NODE_3_length_535784_cov_72_801100_510 or NODE_6_length_251609_cov_69_498104_168 or NODE_7_length_249673_cov_70_919250_16.
- Dodecanoyl-CoA (n-C12:0CoA) + H2O -> CoA + Dodecanoate (n-C12:0) + H+ in the cytosol. Fatty-acid-CoA thioesterase (dodecanoate) (EC 3.1.2.2), encoded by NODE_3_length_535784_cov_72_801100_190.
- ATP [cytosol] + CoA [cytosol] + H+ [periplasm] + Tetradecanoate (n-C14:0) [periplasm] -> AMP [cytosol] + H+ [cytosol] + Diphosphate [cytosol] + Tetradecanoyl-CoA (n-C14:0CoA) [cytosol]. Fatty-acid-CoA ligase (tetradecanoate transport via vectoral Co-A coupling), encoded by NODE_3_length_535784_cov_72_801100_510 or NODE_6_length_251609_cov_69_498104_168 or NODE_7_length_249673_cov_70_919250_16.
- H2O + Tetradecanoyl-CoA (n-C14:0CoA) -> CoA + H+ + Tetradecanoate (n-C14:0) in the cytosol. Fatty-acid-CoA thioesterase (tetradecanoate) (EC 3.1.2.2), encoded by NODE_3_length_535784_cov_72_801100_190 or NODE_7_length_249673_cov_70_919250_71.
- ATP [cytosol] + CoA [cytosol] + H+ [periplasm] + Tetradecenoate (n-C14:1) [periplasm] -> AMP [cytosol] + H+ [cytosol] + Diphosphate [cytosol] + Tetradecenoyl-CoA (n-C14:1CoA) [cytosol]. Fatty-acid-CoA ligase (tetradecenoate transport via vectoral Co-A coupling), encoded by NODE_3_length_535784_cov_72_801100_510 or NODE_6_length_251609_cov_69_498104_168 or NODE_7_length_249673_cov_70_919250_16.
- H2O + Tetradecenoyl-CoA (n-C14:1CoA) -> CoA + H+ + Tetradecenoate (n-C14:1) in the cytosol. Fatty-acid-CoA thioesterase (tetradecenoate), encoded by NODE_3_length_535784_cov_72_801100_190.
- ATP [cytosol] + CoA [cytosol] + H+ [periplasm] + Hexadecanoate (n-C16:0) [periplasm] -> AMP [cytosol] + H+ [cytosol] + Palmitoyl-CoA (n-C16:0CoA) [cytosol] + Diphosphate [cytosol]. Fatty-acid-CoA ligase (hexadecanoate transport via vectoral Co-A coupling), encoded by NODE_3_length_535784_cov_72_801100_510 or NODE_6_length_251609_cov_69_498104_168 or NODE_7_length_249673_cov_70_919250_16.
- H2O + Palmitoyl-CoA (n-C16:0CoA) -> CoA + H+ + Hexadecanoate (n-C16:0) in the cytosol. Fatty-acid-CoA thioesterase (hexadecanoate) (EC 3.1.2.2, 3.1.2.22), encoded by NODE_3_length_535784_cov_72_801100_190 or NODE_7_length_249673_cov_70_919250_71.
- ATP [cytosol] + CoA [cytosol] + H+ [periplasm] + Hexadecenoate (n-C16:1) [periplasm] -> AMP [cytosol] + H+ [cytosol] + Hexadecenoyl-CoA (n-C16:1CoA) [cytosol] + Diphosphate [cytosol]. Fatty-acid-CoA ligase (hexadecenoate transport via vectoral Co-A coupling), encoded by NODE_3_length_535784_cov_72_801100_510 or NODE_6_length_251609_cov_69_498104_168 or NODE_7_length_249673_cov_70_919250_16.
- H2O + Hexadecenoyl-CoA (n-C16:1CoA) -> CoA + H+ + Hexadecenoate (n-C16:1) in the cytosol. Fatty-acid-CoA thioesterase (hexadecenoate), encoded by NODE_3_length_535784_cov_72_801100_190 or NODE_7_length_249673_cov_70_919250_71.
- ATP [cytosol] + CoA [cytosol] + H+ [periplasm] + Octadecanoate (n-C18:0) [periplasm] -> AMP [cytosol] + H+ [cytosol] + Diphosphate [cytosol] + Stearoyl-CoA (n-C18:0CoA) [cytosol]. Fatty-acid-CoA ligase (octadecanoate transport via vectoral Co-A coupling), encoded by NODE_3_length_535784_cov_72_801100_510 or NODE_6_length_251609_cov_69_498104_168 or NODE_7_length_249673_cov_70_919250_16.
- H2O + Stearoyl-CoA (n-C18:0CoA) -> CoA + H+ + Octadecanoate (n-C18:0) in the cytosol. Fatty-acid-CoA thioesterase (octadecanoate) (EC 3.1.2.2), encoded by NODE_3_length_535784_cov_72_801100_190.
- ATP [cytosol] + CoA [cytosol] + H+ [periplasm] + Octadecenoate (n-C18:1) [periplasm] -> AMP [cytosol] + H+ [cytosol] + Octadecenoyl-CoA (n-C18:1CoA) [cytosol] + Diphosphate [cytosol]. Fatty-acid-CoA ligase (octadecenoate transport via vectoral Co-A coupling), encoded by NODE_3_length_535784_cov_72_801100_510 or NODE_6_length_251609_cov_69_498104_168 or NODE_7_length_249673_cov_70_919250_16.
- H2O + Octadecenoyl-CoA (n-C18:1CoA) -> CoA + H+ + Octadecenoate (n-C18:1) in the cytosol. Fatty-acid-CoA thioesterase (octadecenoate), encoded by NODE_3_length_535784_cov_72_801100_190.
- ATP [cytosol] + CoA [cytosol] + H+ [periplasm] + Hexanoate (n-C6:0) [periplasm] -> AMP [cytosol] + H+ [cytosol] + Hexanoyl-CoA (n-C6:0CoA) [cytosol] + Diphosphate [cytosol]. Fatty-acid-CoA ligase (hexanoate transport via vectoral Co-A coupling), encoded by NODE_3_length_535784_cov_72_801100_510 or NODE_6_length_251609_cov_69_498104_168 or NODE_7_length_249673_cov_70_919250_16.
- H2O + Hexanoyl-CoA (n-C6:0CoA) -> CoA + H+ + Hexanoate (n-C6:0) in the cytosol. Fatty-acid-CoA thioesterase (hexanoate), encoded by NODE_3_length_535784_cov_72_801100_190.
- ATP [cytosol] + CoA [cytosol] + H+ [periplasm] + Octanoate (n-C8:0) [periplasm] -> AMP [cytosol] + H+ [cytosol] + Octanoyl-CoA (n-C8:0CoA) [cytosol] + Diphosphate [cytosol]. Fatty-acid-CoA ligase (octanoate transport via vectoral Co-A coupling), encoded by NODE_3_length_535784_cov_72_801100_510 or NODE_6_length_251609_cov_69_498104_168 or NODE_7_length_249673_cov_70_919250_16.
- H2O + Octanoyl-CoA (n-C8:0CoA) -> CoA + H+ + Octanoate (n-C8:0) in the cytosol. Fatty-acid-CoA thioesterase (octanoate), encoded by NODE_3_length_535784_cov_72_801100_190.
- Acetyl-CoA + D-Glucosamine 1-phosphate -> N-Acetyl-D-glucosamine 1-phosphate + CoA + H+ in the cytosol. Glucosamine-1-phosphate N-acetyltransferase (EC 2.3.1.157, 2.3.1.4), encoded by NODE_1_length_1116566_cov_69_660755_1014.
- N-Acetyl-D-glucosamine 1-phosphate + H+ + UTP -> Diphosphate + UDP-N-acetyl-D-glucosamine in the cytosol. UDP-N-acetylglucosamine diphosphorylase (EC 2.7.7.23), encoded by NODE_1_length_1116566_cov_69_660755_1014.
- Phosphoenolpyruvate + UDP-N-acetyl-D-glucosamine -> Phosphate + UDP-N-acetyl-3-O-(1-carboxyvinyl)-D-glucosamine in the cytosol. UDP-N-acetylglucosamine 1-carboxyvinyltransferase (EC 2.5.1.7), encoded by NODE_2_length_1032879_cov_67_235151_298.
- H+ + NADPH + UDP-N-acetyl-3-O-(1-carboxyvinyl)-D-glucosamine -> NADP+ + UDP-N-acetylmuramate in the cytosol. UDP-N-acetylenolpyruvoylglucosamine reductase (EC 1.3.1.98), encoded by NODE_1_length_1116566_cov_69_660755_109.
- L-Alanine + ATP + UDP-N-acetylmuramate -> ADP + H+ + Phosphate + UDP-N-acetylmuramoyl-L-alanine in the cytosol. UDP-N-acetylmuramoyl-L-alanine synthetase (EC 6.3.2.8), encoded by NODE_1_length_1116566_cov_69_660755_108.
- ATP + D-Glutamate + UDP-N-acetylmuramoyl-L-alanine -> ADP + H+ + Phosphate + UDP-N-acetylmuramoyl-L-alanyl-D-glutamate in the cytosol. UDP-N-acetylmuramoyl-L-alanyl-D-glutamate synthetase (EC 6.3.2.9), encoded by NODE_1_length_1116566_cov_69_660755_105.
- Meso-2,6-Diaminoheptanedioate + ATP + UDP-N-acetylmuramoyl-L-alanyl-D-glutamate -> ADP + H+ + Phosphate + UDP-N-acetylmuramoyl-L-alanyl-D-gamma-glutamyl-meso-2,6-diaminopimelate in the cytosol. UDP-N-acetylmuramoyl-L-alanyl-D-glutamyl-meso-2,6-diaminopimelate synthetase (EC 6.3.2.13), encoded by NODE_1_length_1116566_cov_69_660755_102.
- D-Glucose 1-phosphate + H+ + UTP -> Diphosphate + UDPglucose in the cytosol. UTP-glucose-1-phosphate uridylyltransferase (irreversible) (EC 2.7.7.64, 2.7.7.9), encoded by NODE_12_length_108912_cov_70_961667_26.
- D-Fructose 6-phosphate + L-Glutamine -> D-Glucosamine 6-phosphate + L-Glutamate in the cytosol. Glutamine-fructose-6-phosphate transaminase (EC 2.6.1.16), encoded by NODE_1_length_1116566_cov_69_660755_1013 or NODE_1_length_1116566_cov_69_660755_54.
- D-Glucosamine 1-phosphate <-> D-Glucosamine 6-phosphate in the cytosol. Phosphoglucosamine mutase (EC 5.4.2.10), encoded by NODE_3_length_535784_cov_72_801100_525.
- D-Glutamate <-> L-Glutamate in the cytosol. Glutamate racemase (EC 5.1.1.3), encoded by NODE_1_length_1116566_cov_69_660755_470.
- H2O + 1D-myo-Inositol 1-phosphate -> Myo-Inositol + Phosphate in the cytosol. Myo-inositol 1-phosphatase (EC 3.1.3.25), encoded by NODE_3_length_535784_cov_72_801100_503.
- H2O + Undecaprenyl diphosphate -> H+ + Phosphate + Undecaprenyl phosphate in the cytosol. Undecaprenyl-diphosphatase, no gene assigned.
- GDP-D-mannose + H2O -> GMP + 2 H+ + D-Mannose 1-phosphate in the cytosol. GDP-mannose phyrophosphatase (EC 3.6.1.-, 3.6.1.21), encoded by NODE_10_length_208034_cov_68_149170_100.
- GDP + H+ + D-Mannose 1-phosphate -> GDP-D-mannose + Phosphate in the cytosol. Mannose-1-phosphate guanylyltransferase (GDP) (EC 2.7.7.22), encoded by NODE_2_length_1032879_cov_67_235151_632.

Genes: NODE_1_length_1116566_cov_69_660755_892, NODE_2_length_1032879_cov_67_235151_85, NODE_2_length_1032879_cov_67_235151_880, NODE_1_length_1116566_cov_69_660755_110, NODE_2_length_1032879_cov_67_235151_848, NODE_2_length_1032879_cov_67_235151_82, NODE_5_length_259287_cov_74_173797_200, NODE_3_length_535784_cov_72_801100_190, NODE_7_length_249673_cov_70_919250_71, NODE_3_length_535784_cov_72_801100_510, NODE_6_length_251609_cov_69_498104_168, NODE_7_length_249673_cov_70_919250_16, NODE_1_length_1116566_cov_69_660755_1014, NODE_12_length_108912_cov_70_961667_26, NODE_10_length_208034_cov_68_149170_100, NODE_1_length_1116566_cov_69_660755_1013, NODE_1_length_1116566_cov_69_660755_54, NODE_1_length_1116566_cov_69_660755_470, NODE_2_length_1032879_cov_67_235151_632, NODE_3_length_535784_cov_72_801100_503, NODE_1_length_1116566_cov_69_660755_104, NODE_3_length_535784_cov_72_801100_525, NODE_1_length_1116566_cov_69_660755_102, NODE_2_length_1032879_cov_67_235151_298, NODE_1_length_1116566_cov_69_660755_107, NODE_1_length_1116566_cov_69_660755_105, NODE_1_length_1116566_cov_69_660755_108, NODE_1_length_1116566_cov_69_660755_109, NODE_1_length_1116566_cov_69_660755_103